One subsystem of AGORA2 Escherichia coli BCE030 MS 09, a genome-scale metabolic model of Escherichia coli BCE030 MS 09, version 2.01: 3 reactions and 2 genes.

1. 3-Hydroxy-OPC4-CoA :NAD+ Oxidoreductase
   3-Hydroxy-OPC4-CoA + NAD+ ⇌ 3-Oxo-OPC4-CoA + H+ + NADH  (cytosol)
   Genes: ECBCE030MS09_RS12425 or ECBCE030MS09_RS04610

2. 3-Hydroxy-OPC6-CoA:NAD+ Oxidoreductase
   3-Hydroxy-OPC6-CoA + NAD+ ⇌ 3-Oxo-OPC6-CoA + H+ + NADH  (cytosol)
   Genes: ECBCE030MS09_RS12425 or ECBCE030MS09_RS04610

3. 3-Hydroxy-OPC8-CoA:NAD+ Oxidoreductase
   3-Hydroxy-OPC8-CoA + NAD+ ⇌ 3-Oxo-OPC8-CoA + H+ + NADH  (cytosol)
   Genes: ECBCE030MS09_RS12425 or ECBCE030MS09_RS04610

Genes: ECBCE030MS09_RS12425, ECBCE030MS09_RS04610

Subsystem: Fatty acid biosynthesis